Cysteine and methionine metabolism - Mycobacterium tuberculosis CAS/NITR204
KEGG pathway mtuc00270
Organism: Mycobacterium tuberculosis CAS/NITR204 (Prokaryotes > Bacteria > Actinomycetota > Mycobacterium)
Derived from the reference map by orthology, which does not show that the pathway is active here.
Class: Metabolism > Amino acid metabolism

[Cysteine biosynthesis, serine => cysteine (module M00021, complete in this genome)]
1. L-Serine <=> O-Acetyl-L-serine. L-Serine + Acetyl-CoA <=> O-Acetyl-L-serine + CoA (R00586, EC 2.3.1.30). Catalysed by serine O-acetyltransferase: J113_16190.
2. O-Acetyl-L-serine + Hydrogen sulfide => L-Cysteine. O-Acetyl-L-serine + Hydrogen sulfide <=> L-Cysteine + Acetate (R00897, EC 2.5.1.47). Catalysed by cysteine synthase: J113_25730.

[Methionine biosynthesis, aspartate => homoserine => methionine (module M00017, partly present)]
1. L-Aspartate => 4-Phospho-L-aspartate. ATP + L-Aspartate <=> ADP + 4-Phospho-L-aspartate (R00480, EC 2.7.2.4). Catalysed by aspartate kinase: J113_25880.
2. 4-Phospho-L-aspartate => L-Aspartate 4-semialdehyde. Reaction R02291. No gene is listed for this step.
3. L-Aspartate 4-semialdehyde <=> L-Homoserine. Reaction R01773 or R01775. No gene is listed for this step.
4. L-Homoserine <=> O-Succinyl-L-homoserine. Reaction R01777. No gene is listed for this step.
5. O-Succinyl-L-homoserine => L-Cystathionine. O-Succinyl-L-homoserine + L-Cysteine <=> L-Cystathionine + Succinate (R03260, EC 2.5.1.48). Catalysed by cystathionine gamma-synthase: J113_07570.
6. From the product of step 3: L-Homoserine => O-Phospho-L-homoserine. ATP + L-Homoserine <=> ADP + O-Phospho-L-homoserine (R01771, EC 2.7.1.39). Catalysed by homoserine kinase: J113_09055.
7. O-Phospho-L-homoserine => L-Cystathionine. Reaction R13363. No gene is listed for this step.
8. L-Cystathionine => L-Homocysteine. L-Cystathionine + H2O <=> L-Homocysteine + Ammonia + Pyruvate (R01286, EC 4.4.1.13). Catalysed by cysteine-S-conjugate beta-lyase: J113_00475, J113_15935.
9. L-Homocysteine => L-Methionine. 5-Methyltetrahydrofolate + L-Homocysteine <=> Tetrahydrofolate + L-Methionine (R00946, EC 2.1.1.13). Catalysed by 5-methyltetrahydrofolate--homocysteine methyltransferase: J113_14720. Alternatively: 5-Methyltetrahydropteroyltri-L-glutamate + L-Homocysteine <=> Tetrahydropteroyltri-L-glutamate + L-Methionine (R04405, EC 2.1.1.14). Catalysed by 5-methyltetrahydropteroyltriglutamate--homocysteine methyltransferase: J113_07945, J113_07950.

[Further reactions]
  5'-Methylthioadenosine => 5-Methylthio-D-ribose. 5'-Methylthioadenosine + H2O <=> Adenine + 5-Methylthio-D-ribose (R01401, EC 3.2.2.9). Catalysed by adenosylhomocysteine nucleosidase: J113_00615.
  5'-Methylthioadenosine => S-Methyl-5-thio-D-ribose 1-phosphate. 5'-Methylthioadenosine + Orthophosphate <=> Adenine + S-Methyl-5-thio-D-ribose 1-phosphate (R01402, EC 2.4.2.28). Catalysed by 5'-methylthioadenosine phosphorylase: J113_03815; purine-nucleoside/S-methyl-5'-thioadenosine phosphorylase / adenosine deaminase: J113_14890.
  S-Adenosyl-L-homocysteine => S-Ribosyl-L-homocysteine. S-Adenosyl-L-homocysteine + H2O <=> S-Ribosyl-L-homocysteine + Adenine (R00194, EC 3.2.2.9). Catalysed by adenosylhomocysteine nucleosidase: J113_00615.
  Methanethiol => L-Methionine. O-Acetyl-L-homoserine + Methanethiol <=> L-Methionine + Acetate (R00651, EC 2.5.1.49). Catalysed by O-acetylhomoserine (thiol)-lyase: J113_23330.
  O-Acetyl-L-homoserine => L-Homocysteine. O-Acetyl-L-homoserine + Hydrogen sulfide <=> L-Homocysteine + Acetate (R01287, EC 2.5.1.49). Catalysed by O-acetylhomoserine (thiol)-lyase: J113_23330.
  O-Acetyl-L-homoserine => L-Homocysteine. O-Acetyl-L-homoserine + Thiosulfate + Thioredoxin + H+ <=> L-Homocysteine + Sulfite + Thioredoxin disulfide + Acetate (R02026). Catalysed by cystathionine gamma-synthase: J113_07570; O-acetylhomoserine (thiol)-lyase: J113_23330.
  O-Acetyl-L-homoserine => L-Cystathionine. O-Acetyl-L-homoserine + L-Cysteine <=> L-Cystathionine + Acetate (R03217, EC 2.5.1.48). Catalysed by cystathionine gamma-synthase: J113_07570.
  O-Succinyl-L-homoserine => 2-Oxobutanoate. O-Succinyl-L-homoserine + H2O <=> 2-Oxobutanoate + Succinate + Ammonia (R00999, EC 2.5.1.48). Catalysed by cystathionine gamma-synthase: J113_07570.
  2-Oxobutanoate <=> (S)-2-Aminobutanoate. (S)-2-Aminobutanoate + 2-Oxoglutarate <=> 2-Oxobutanoate + L-Glutamate (R10991, EC 2.6.1.42). Catalysed by branched-chain amino acid aminotransferase: J113_15330.
  (S)-2-Aminobutanoate => gamma-L-Glutamyl-L-2-aminobutyrate. ATP + L-Glutamate + (S)-2-Aminobutanoate <=> ADP + Orthophosphate + gamma-L-Glutamyl-L-2-aminobutyrate (R10993, EC 6.3.2.2). Catalysed by glutamate---cysteine ligase: J113_25855.
  O-Succinyl-L-homoserine => L-Homocysteine. O-Succinyl-L-homoserine + Hydrogen sulfide <=> L-Homocysteine + Succinate (R01288, EC 2.5.1.48). Catalysed by cystathionine gamma-synthase: J113_07570.
  L-Cysteine <=> Pyruvate. L-Cysteine + H2O <=> Hydrogen sulfide + Pyruvate + Ammonia (R00782, EC 4.4.1.13, 4.4.1.28). Catalysed by cysteine-S-conjugate beta-lyase: J113_00475, J113_15935; L-cysteine desulfidase: J113_25730.
  Mercaptopyruvate => Pyruvate. Mercaptopyruvate + Thioredoxin <=> Hydrogen sulfide + Pyruvate + Thioredoxin disulfide (R03105, EC 2.8.1.2). Catalysed by thiosulfate/3-mercaptopyruvate sulfurtransferase: J113_05730, J113_15920, J113_15925, J113_21730, J113_22915.
  L-Cystine => Thiocysteine. L-Cystine + H2O <=> Pyruvate + Ammonia + Thiocysteine (R02408, EC 4.4.1.13). Catalysed by cysteine-S-conjugate beta-lyase: J113_00475, J113_15935.
  L-Serine => Dehydroalanine. L-Serine <=> Dehydroalanine + H2O (R00590, EC 4.3.1.17). Catalysed by L-serine dehydratase: J113_00440.
  3-Phosphonooxypyruvate <=> 3-Phospho-D-glycerate. 3-Phospho-D-glycerate + NAD+ <=> 3-Phosphonooxypyruvate + NADH + H+ (R01513, EC 1.1.1.95). Catalysed by D-3-phosphoglycerate dehydrogenase / 2-oxoglutarate reductase: J113_20865.
  O-Phospho-L-serine => L-Cysteine. O-Phospho-L-serine + Hydrogen sulfide <=> L-Cysteine + Orthophosphate (R07274, EC 2.5.1.47). Catalysed by cysteine synthase: J113_25730.
  (2R)-3-Sulfolactate <=> 3-Sulfopyruvate. (2R)-3-Sulfolactate + NAD+ <=> 3-Sulfopyruvate + NADH + H+ (R07136, EC 1.1.1.37). Catalysed by malate dehydrogenase: J113_08685.

[Modules complete in this genome]
  Cysteine biosynthesis, serine => cysteine (M00021)
